A KEGG organism pathway
Organism: Citrobacter sp. CFNIH10 (Prokaryotes > Bacteria > Enterobacteria > Citrobacter)
Genes are placed on KEGG's reference pathway by orthology. The organism may not use every step.

Reaction sequence 1
1) Pyruvate => (S)-2-Acetolactate. (S)-2-Acetolactate + CO2 <=> 2 Pyruvate (R00226, EC 2.2.1.6). Catalysed by acetolactate synthase I/II/III large subunit: C2U53_10005, C2U53_04490, ilvB (C2U53_09535); acetolactate synthase I/III small subunit: C2U53_04485, ilvN (C2U53_09530); acetolactate synthase II small subunit: C2U53_10010.
2) (S)-2-Acetolactate <=> 3-Hydroxy-3-methyl-2-oxobutanoic acid (R05071, EC 1.1.1.86). Catalysed by ketol-acid reductoisomerase: C2U53_10065.
3) 3-Hydroxy-3-methyl-2-oxobutanoic acid <=> (R)-2,3-Dihydroxy-3-methylbutanoate. (R)-2,3-Dihydroxy-3-methylbutanoate + NADP+ <=> 3-Hydroxy-3-methyl-2-oxobutanoic acid + NADPH + H+ (R04440, EC 1.1.1.86). Catalysed by ketol-acid reductoisomerase: C2U53_10065.
  Alternative to steps 2-3: (S)-2-Acetolactate => (R)-2,3-Dihydroxy-3-methylbutanoate. (R)-2,3-Dihydroxy-3-methylbutanoate + NADP+ <=> (S)-2-Acetolactate + NADPH + H+ (R04439, EC 1.1.1.86). Catalysed by ketol-acid reductoisomerase: C2U53_10065.
4) (R)-2,3-Dihydroxy-3-methylbutanoate => 3-Methyl-2-oxobutanoic acid. (R)-2,3-Dihydroxy-3-methylbutanoate <=> 3-Methyl-2-oxobutanoic acid + H2O (R04441, EC 4.2.1.9). Catalysed by dihydroxy-acid dehydratase: C2U53_10020, C2U53_07835.
5) 3-Methyl-2-oxobutanoic acid => L-Valine. L-Valine + 2-Oxoglutarate <=> 3-Methyl-2-oxobutanoic acid + L-Glutamate (R01214, EC 2.6.1.42). Catalysed by branched-chain amino acid aminotransferase: C2U53_10015.
6) New starting compound: 2-Oxobutanoate => (S)-2-Aceto-2-hydroxybutanoate. Pyruvate + 2-Oxobutanoate <=> (S)-2-Aceto-2-hydroxybutanoate + CO2 (R08648, EC 2.2.1.6). Catalysed by acetolactate synthase I/II/III large subunit: C2U53_10005, C2U53_04490, ilvB; acetolactate synthase I/III small subunit: C2U53_04485, ilvN; acetolactate synthase II small subunit: C2U53_10010.
7) (S)-2-Aceto-2-hydroxybutanoate <=> (R)-3-Hydroxy-3-methyl-2-oxopentanoate (R05069, EC 1.1.1.86). Catalysed by ketol-acid reductoisomerase: C2U53_10065.
8) (R)-3-Hydroxy-3-methyl-2-oxopentanoate <=> (R)-2,3-Dihydroxy-3-methylpentanoate. (R)-2,3-Dihydroxy-3-methylpentanoate + NADP+ <=> (R)-3-Hydroxy-3-methyl-2-oxopentanoate + NADPH + H+ (R05068, EC 1.1.1.86). Catalysed by ketol-acid reductoisomerase: C2U53_10065.
9) (R)-2,3-Dihydroxy-3-methylpentanoate => (S)-3-Methyl-2-oxopentanoic acid. (R)-2,3-Dihydroxy-3-methylpentanoate <=> (S)-3-Methyl-2-oxopentanoic acid + H2O (R05070, EC 4.2.1.9). Catalysed by dihydroxy-acid dehydratase: C2U53_10020, C2U53_07835.
10) (S)-3-Methyl-2-oxopentanoic acid => L-Isoleucine. L-Isoleucine + 2-Oxoglutarate <=> (S)-3-Methyl-2-oxopentanoic acid + L-Glutamate (R02199, EC 2.6.1.42). Catalysed by branched-chain amino acid aminotransferase: C2U53_10015.

Reaction sequence 2
1) 3-Methyl-2-oxobutanoic acid + Acetyl-CoA => alpha-Isopropylmalate. alpha-Isopropylmalate + CoA <=> Acetyl-CoA + 3-Methyl-2-oxobutanoic acid + H2O (R01213, EC 2.3.3.13). Catalysed by 2-isopropylmalate synthase: C2U53_04505.
2) alpha-Isopropylmalate <=> (2R,3S)-3-Isopropylmalate. alpha-Isopropylmalate <=> 2-Isopropylmaleate + H2O (R03968, EC 4.2.1.33). Catalysed by 3-isopropylmalate/(R)-2-methylmalate dehydratase large subunit: leuC (C2U53_04515); 3-isopropylmalate/(R)-2-methylmalate dehydratase small subunit: leuD (C2U53_04520). Then: (2R,3S)-3-Isopropylmalate <=> 2-Isopropylmaleate + H2O (R04001, EC 4.2.1.33). Catalysed by 3-isopropylmalate/(R)-2-methylmalate dehydratase large subunit: leuC; 3-isopropylmalate/(R)-2-methylmalate dehydratase small subunit: leuD.
3) (2R,3S)-3-Isopropylmalate => 4-Methyl-2-oxopentanoate. (2R,3S)-3-Isopropylmalate + NAD+ <=> (2S)-2-Isopropyl-3-oxosuccinate + NADH + H+ (R04426, EC 1.1.1.85). Catalysed by 3-isopropylmalate dehydrogenase: leuB (C2U53_04510). Then: 4-Methyl-2-oxopentanoate + CO2 <=> (2S)-2-Isopropyl-3-oxosuccinate (R01652). Non-enzymatic.

Reaction sequence 3 (genes listed for only part of it)
1) Pyruvate => (R)-2-Methylmalate. Reaction R07399. No gene is listed for this step.
2) (R)-2-Methylmalate => 2-Methylmaleate. (R)-2-Methylmalate <=> 2-Methylmaleate + H2O (R03896, EC 4.2.1.35). Catalysed by 3-isopropylmalate/(R)-2-methylmalate dehydratase large subunit: leuC; 3-isopropylmalate/(R)-2-methylmalate dehydratase small subunit: leuD.
3) 2-Methylmaleate => D-erythro-3-Methylmalate. 2-Methylmaleate + H2O <=> D-erythro-3-Methylmalate (R03898, EC 4.2.1.35). Catalysed by 3-isopropylmalate/(R)-2-methylmalate dehydratase large subunit: leuC; 3-isopropylmalate/(R)-2-methylmalate dehydratase small subunit: leuD.
4) D-erythro-3-Methylmalate => 2-Oxobutanoate. 2-Oxobutanoate + CO2 + NADH + H+ <=> D-erythro-3-Methylmalate + NAD+ (R00994, EC 1.1.1.85). Catalysed by 3-isopropylmalate dehydrogenase: leuB.

Further reactions
  L-Threonine => 2-Oxobutanoate. L-Threonine <=> 2-Oxobutanoate + Ammonia (R00996, EC 4.3.1.19). Catalysed by threonine dehydratase: ilvA (C2U53_10025), C2U53_06275.
  3-Methyl-2-oxobutanoic acid <=> L-Valine. L-Valine + Pyruvate <=> 3-Methyl-2-oxobutanoic acid + L-Alanine (R01215, EC 2.6.1.66). Catalysed by valine--pyruvate aminotransferase: C2U53_08770; alanine-synthesizing transaminase: C2U53_27410.
  L-Leucine <=> 4-Methyl-2-oxopentanoate. L-Leucine + 2-Oxoglutarate <=> 4-Methyl-2-oxopentanoate + L-Glutamate (R01090, EC 2.6.1.42). Catalysed by branched-chain amino acid aminotransferase: C2U53_10015.

The pathway described above: Valine, leucine and isoleucine biosynthesis - Citrobacter sp. CFNIH10
KEGG pathway cir00290
Class: Metabolism > Amino acid metabolism

Modules complete in this genome
  Valine/isoleucine biosynthesis, pyruvate => valine / 2-oxobutanoate => isoleucine (M00019)
  Isoleucine biosynthesis, threonine => 2-oxobutanoate => isoleucine (M00570)
  Leucine biosynthesis, 2-oxoisovalerate => 2-oxoisocaproate (M00432)
